Exchange/demand reaction in Ruminococcus sp. 5_1_39BFAA
Subsystem of MegaModel for ASV00044;seqs=695095;samples=947 from 1 members (ModelSEED/MicrobiomeNotebooks), a genome-scale metabolic model of Ruminococcus sp. 5_1_39BFAA. It holds 144 reactions and 115 genes.
The model file names no subsystems; reactions are grouped by the subsystem or pathway that their identifiers have in BiGG, VMH, KEGG or MetaCyc, so a group may be only a fragment of its pathway.

- ATP + Water → ADP + proton + hydrogenphosphate in the cytosol. Demand for ATP, Cytosolic, no gene assigned.
- → DNA replication in the cytosol. DNA replication, encoded by (457412.4.peg.1010 and 457412.4.peg.1011) or (457412.4.peg.108 and 457412.4.peg.2382) or (457412.4.peg.1139 and 457412.4.peg.1140) or 457412.4.peg.1696 or (457412.4.peg.1703 and 457412.4.peg.2321) or 457412.4.peg.2094 or 457412.4.peg.2166 or (457412.4.peg.2588 and 457412.4.peg.3239 and 457412.4.peg.3240 and 457412.4.peg.3245) or (457412.4.peg.2601 and 457412.4.peg.3196 and 457412.4.peg.3262 and 457412.4.peg.3263) or 457412.4.peg.2661 or 457412.4.peg.2721 or 457412.4.peg.2940 or (457412.4.peg.3037 and 457412.4.peg.3038) or 457412.4.peg.3132 or 457412.4.peg.3200 or 457412.4.peg.3224 or 457412.4.peg.431.
- → Protein biosynthesis in the cytosol. Protein biosynthesis, encoded by 457412.4.peg.1016 and 457412.4.peg.1017 and 457412.4.peg.1018 and 457412.4.peg.1034 and 457412.4.peg.1134 and 457412.4.peg.1151 and 457412.4.peg.1278 and 457412.4.peg.1279 and 457412.4.peg.1280 and 457412.4.peg.1281 and 457412.4.peg.1388 and 457412.4.peg.1393 and 457412.4.peg.1396 and 457412.4.peg.1530 and 457412.4.peg.1531 and 457412.4.peg.1543 and 457412.4.peg.1544 and 457412.4.peg.1828 and 457412.4.peg.1980 and 457412.4.peg.1981 and 457412.4.peg.2093 and 457412.4.peg.2283 and 457412.4.peg.2287 and 457412.4.peg.2323 and 457412.4.peg.2347 and 457412.4.peg.2348 and 457412.4.peg.2605 and 457412.4.peg.2650 and 457412.4.peg.2780 and 457412.4.peg.2799 and 457412.4.peg.2800 and 457412.4.peg.2801 and 457412.4.peg.2802 and 457412.4.peg.2803 and 457412.4.peg.2804 and 457412.4.peg.2805 and 457412.4.peg.2806 and 457412.4.peg.2807 and 457412.4.peg.2808 and 457412.4.peg.2809 and 457412.4.peg.2810 and 457412.4.peg.2811 and 457412.4.peg.2812 and 457412.4.peg.2813 and 457412.4.peg.2814 and 457412.4.peg.2815 and 457412.4.peg.2816 and 457412.4.peg.2817 and 457412.4.peg.2818 and 457412.4.peg.2819 and 457412.4.peg.2824 and 457412.4.peg.2825 and 457412.4.peg.2826 and 457412.4.peg.2827 and 457412.4.peg.2829 and 457412.4.peg.3027 and 457412.4.peg.3108 and 457412.4.peg.3120 and 457412.4.peg.3195 and 457412.4.peg.3197 and 457412.4.peg.3199 and 457412.4.peg.3221 and 457412.4.peg.3229 and 457412.4.peg.3264 and 457412.4.peg.3280 and 457412.4.peg.388 and 457412.4.peg.397 and 457412.4.peg.407 and 457412.4.peg.408 and 457412.4.peg.513 and 457412.4.peg.536 and 457412.4.peg.537 and 457412.4.peg.610 and 457412.4.peg.684 and 457412.4.peg.793 and 457412.4.peg.795 and 457412.4.peg.868.
- → RNA transcription in the cytosol. RNA transcription, encoded by 457412.4.peg.1131 and 457412.4.peg.1141 and 457412.4.peg.1540 and 457412.4.peg.1541 and 457412.4.peg.1670 and 457412.4.peg.2828 and 457412.4.peg.2939 and 457412.4.peg.3035 and 457412.4.peg.3222 and 457412.4.peg.3265.
Boundary reactions, cytosol, leaves the system: 4-Hydroxy-benzyl alcohol; S-Adenosyl-4-methylthio-2-oxobutanoate; Hydroquinone; Sodium; Biotin; 5-Deoxyadenosine; teichuronic acid (GlcA + GalNac, 45 repeating unit); [ThiS protein].
Boundary reactions, cytosol, both ways: 4,5-dihydroxy-2,3-pentanedione; Produced biomass; Peptidoglycan polymer (n-1 subunits); 5,6-Dimethylbenzimidazole; Sulfur; Thiocarboxy-[ThiS protein].
Boundary reactions, extracellular space, both ways: 7-Aminoclonazepam; chenodeoxycholate; L-cysteate(1-); Acetate; Acetaldehyde; Adenosylcobalamin; L-alanyl-L-aspartate; L-alanyl-L-glutamine; L-alanyl-L-glutamate; L-alanylglycine; L-alanyl-L-histidine; L-alanyl-L-leucine; L-alanyl-L-threonine; 7-Amino Nitrozepam; L-arabinose; Arabinotriose; Arbutin; (R)-3-hydroxybutyrate; Biotin; butanesulfonate; calcium(2+); Cob(I)alamin; Cob(II)alamin; Cadmium; L-cysteinylglycine; Chloramphenicol; Cholate; Chloride; Carbon dioxide; Co2+; Cu2+; Clonazepam; Dextrin; Gemcitabine; 2,2-Difluorodeoxyuridine; glycochenodeoxycholate; 2-deoxy-D-ribose; ethanesulfonate; Ethanol; Fe2+; Fe3+; Folate; Formate; D-Fructose; Fumarate; D-Galactose; glycocholate; D-glucose; L-glutamine; L-glutamate; Glycine; Glycyl-L-asparagine; Glycyl-L-aspartate; Gly-Cys; Glycyl-L-glutamine; Glycyl-L-glutamate; Glycylleucine; Glycyl-L-methionine; Glycylphenylalanine; Glycylproline; Glycyl-L-tyrosine; proton; Water; hexanesulfonate; Hg2+; Hypoxanthine; L-isoleucine; Isethionic acid; potassium; D-lactate; L-lactate; Lactulose; L-leucine; L-lysine; Maltose; Maltohexaose; maltotriose; D-Mannose; mannotriose (beta-1,4); D-Methionine; L-methionine; L-methionyl-L-alanine; L-Methionine Sulfoxide; magnesium; Mn2+; 3-(n-Morpholino)Propanesulfonic Acid; Menaquinone 8; methanesulfonate; Sodium; Nicotinate; Nitrosochloramphenicol; Ammonium; Nitrite; Nitrate; Nitrazepam, Benzalin, Neozepam; O2; Lead; p-Cresol; L-phenylalanine; hydrogenphosphate; Pimelate; (R)-Pantothenate; L-proline; Putrescine; Pyridoxal; Pyridoxine; D-ribose; Riboflavin; Salicin; sulfate; Spermidine; Stachyose; Succinate; Sucrose; sulfoacetate; Taurine; taurocholate; taurochenodeoxycholate; Thiamin; L-tryptophan; thiosulfate(2-); Urea; L-valine; Xanthine; aldehydo-D-xylose; Zinc.

Genes: 457412.4.peg.1010, 457412.4.peg.1011, 457412.4.peg.108, 457412.4.peg.2382, 457412.4.peg.1139, 457412.4.peg.1140, 457412.4.peg.1696, 457412.4.peg.1703, 457412.4.peg.2321, 457412.4.peg.2094, 457412.4.peg.2166, 457412.4.peg.2588, 457412.4.peg.3239, 457412.4.peg.3240, 457412.4.peg.3245, 457412.4.peg.2601, 457412.4.peg.3196, 457412.4.peg.3262, 457412.4.peg.3263, 457412.4.peg.2661, 457412.4.peg.2721, 457412.4.peg.2940, 457412.4.peg.3037, 457412.4.peg.3038, 457412.4.peg.3132, 457412.4.peg.3200, 457412.4.peg.3224, 457412.4.peg.431, 457412.4.peg.1016, 457412.4.peg.1017, 457412.4.peg.1018, 457412.4.peg.1034, 457412.4.peg.1134, 457412.4.peg.1151, 457412.4.peg.1278, 457412.4.peg.1279, 457412.4.peg.1280, 457412.4.peg.1281, 457412.4.peg.1388, 457412.4.peg.1393, 457412.4.peg.1396, 457412.4.peg.1530, 457412.4.peg.1531, 457412.4.peg.1543, 457412.4.peg.1544, 457412.4.peg.1828, 457412.4.peg.1980, 457412.4.peg.1981, 457412.4.peg.2093, 457412.4.peg.2283, 457412.4.peg.2287, 457412.4.peg.2323, 457412.4.peg.2347, 457412.4.peg.2348, 457412.4.peg.2605, 457412.4.peg.2650, 457412.4.peg.2780, 457412.4.peg.2799, 457412.4.peg.2800, 457412.4.peg.2801, 457412.4.peg.2802, 457412.4.peg.2803, 457412.4.peg.2804, 457412.4.peg.2805, 457412.4.peg.2806, 457412.4.peg.2807, 457412.4.peg.2808, 457412.4.peg.2809, 457412.4.peg.2810, 457412.4.peg.2811, 457412.4.peg.2812, 457412.4.peg.2813, 457412.4.peg.2814, 457412.4.peg.2815, 457412.4.peg.2816, 457412.4.peg.2817, 457412.4.peg.2818, 457412.4.peg.2819, 457412.4.peg.2824, 457412.4.peg.2825, 457412.4.peg.2826, 457412.4.peg.2827, 457412.4.peg.2829, 457412.4.peg.3027, 457412.4.peg.3108, 457412.4.peg.3120, 457412.4.peg.3195, 457412.4.peg.3197, 457412.4.peg.3199, 457412.4.peg.3221, 457412.4.peg.3229, 457412.4.peg.3264, 457412.4.peg.3280, 457412.4.peg.388, 457412.4.peg.397, 457412.4.peg.407, 457412.4.peg.408, 457412.4.peg.513, 457412.4.peg.536, 457412.4.peg.537, 457412.4.peg.610, 457412.4.peg.684, 457412.4.peg.793, 457412.4.peg.795, 457412.4.peg.868, 457412.4.peg.1131, 457412.4.peg.1141, 457412.4.peg.1540, 457412.4.peg.1541, 457412.4.peg.1670, 457412.4.peg.2828, 457412.4.peg.2939, 457412.4.peg.3035, 457412.4.peg.3222, 457412.4.peg.3265